A KEGG organism pathway
Organism: Aeromonas veronii TH0426 (Prokaryotes > Bacteria > other Gammaproteobacteria > Aeromonas)
Derived from the reference map by orthology, which does not show that the pathway is active here.

Reaction sequence 1:
Step 1: L-Aspartate => Iminoaspartate. L-Aspartate + Oxygen <=> Iminoaspartate + Hydrogen peroxide (R00481, EC 1.4.3.16). Catalysed by L-aspartate oxidase: AMS64_05450.
Step 2: Iminoaspartate => Quinolinate. Quinolinate + 2 H2O + Orthophosphate <=> Iminoaspartate + Glycerone phosphate (R04292, EC 2.5.1.72). Catalysed by quinolinate synthase: AMS64_04660.
Step 3: Quinolinate => Nicotinate D-ribonucleotide. Nicotinate D-ribonucleotide + Diphosphate + CO2 <=> Quinolinate + 5-Phospho-alpha-D-ribose 1-diphosphate (R03348, EC 2.4.2.19). Catalysed by nicotinate-nucleotide pyrophosphorylase (carboxylating): AMS64_03330.
Step 4: Nicotinate D-ribonucleotide <=> Deamino-NAD+. ATP + Nicotinate D-ribonucleotide <=> Diphosphate + Deamino-NAD+ (R03005, EC 2.7.7.18). Catalysed by nicotinate-nucleotide adenylyltransferase: AMS64_06215.
Step 5: Deamino-NAD+ => NAD+. ATP + Deamino-NAD+ + L-Glutamine + H2O <=> AMP + Diphosphate + NAD+ + L-Glutamate (R00257, EC 6.3.5.1). Catalysed by NAD+ synthase (glutamine-hydrolysing): AMS64_20140.

Further reactions:
* Succinate semialdehyde => Succinate. Succinate semialdehyde + NAD+ + H2O <=> Succinate + NADH + H+ (R00713, EC 1.2.1.16). Catalysed by succinate-semialdehyde dehydrogenase / glutarate-semialdehyde dehydrogenase: gabD (AMS64_17065).
* Succinate semialdehyde => Succinate. Succinate semialdehyde + NADP+ + H2O <=> Succinate + NADPH + H+ (R00714, EC 1.2.1.16, 1.2.1.79). Catalysed by succinate-semialdehyde dehydrogenase / glutarate-semialdehyde dehydrogenase: gabD.
* Nicotinate D-ribonucleotide <=> Nicotinate. Nicotinate D-ribonucleotide + Diphosphate + ADP + Orthophosphate <=> Nicotinate + 5-Phospho-alpha-D-ribose 1-diphosphate + ATP + H2O + H+ (R01724, EC 6.3.4.21). Catalysed by nicotinate phosphoribosyltransferase: AMS64_22600.
* Nicotinate D-ribonucleotide => Nicotinate D-ribonucleoside. Nicotinate D-ribonucleotide + H2O <=> Nicotinate D-ribonucleoside + Orthophosphate (R03346, EC 3.1.3.5). Catalysed by 5'-nucleotidase: AMS64_08580, AMS64_06790; 5'-nucleotidase: AMS64_14640; 5'/3'-nucleotidase: AMS64_05125; 5'-nucleotidase / UDP-sugar diphosphatase: ushA (AMS64_05770).
* Nicotinate D-ribonucleoside <=> Nicotinate. Nicotinate D-ribonucleoside + Orthophosphate <=> Nicotinate + alpha-D-Ribose 1-phosphate + H+ (R02295, EC 2.4.2.1). Catalysed by purine-nucleoside phosphorylase: deoD (AMS64_16805), deoD (AMS64_20085).
* Deamino-NAD+ => Nicotinate D-ribonucleotide. Deamino-NAD+ + H2O <=> AMP + Nicotinate D-ribonucleotide (R03004, EC 3.6.1.22, 3.6.1.9). Catalysed by NAD+ diphosphatase: nudC (AMS64_05360); nucleoside triphosphate diphosphatase: mazG (AMS64_04960).
* Nicotinamide => Nicotinate. Nicotinamide + H2O <=> Nicotinate + Ammonia (R01268, EC 3.5.1.19). Catalysed by nicotinamidase/pyrazinamidase: AMS64_22595.
* NAD+ => Nicotinamide D-ribonucleotide. NAD+ + H2O <=> AMP + Nicotinamide D-ribonucleotide (R00103, EC 3.6.1.22, 3.6.1.9). Catalysed by NAD+ diphosphatase: nudC; nucleoside triphosphate diphosphatase: mazG.
* Nicotinamide D-ribonucleotide <=> NAD+. ATP + Nicotinamide D-ribonucleotide <=> Diphosphate + NAD+ (R00137, EC 2.7.7.18). Catalysed by nicotinate-nucleotide adenylyltransferase: AMS64_06215.
* NAD+ => NADP+. ATP + NAD+ <=> ADP + NADP+ (R00104, EC 2.7.1.23). Catalysed by NAD+ kinase: ppnK (AMS64_16510).
* NAD+ => Nicotinamide. NAD+ + Histone N6-acetyl-L-lysine + H2O <=> Nicotinamide + Histone-L-lysine + O-Acetyl-ADP-ribose + H+ (R10633, EC 2.3.1.286). Catalysed by NAD-dependent protein deacetylase/lipoamidase: AMS64_09360, AMS64_14450.
* NAD+ => Nicotinamide. NAD+ + Protein N6-acetyl-L-lysine + H2O <=> Nicotinamide + Protein lysine + O-Acetyl-ADP-ribose + H+ (R10634, EC 2.3.1.286). Catalysed by NAD-dependent protein deacetylase/lipoamidase: AMS64_09360, AMS64_14450.
* NAD+ <=> NADP+. NADPH + NAD+ + H+ <=> NADP+ + NADH + H+ (R13176, EC 7.1.1.1). Catalysed by proton-translocating NAD(P)+ transhydrogenase subunit alpha: pntA (AMS64_22180); proton-translocating NAD(P)+ transhydrogenase subunit beta: pntB (AMS64_22175).
* Nicotinamide D-ribonucleotide => Nicotinate D-ribonucleotide. Nicotinamide D-ribonucleotide + H2O <=> Nicotinate D-ribonucleotide + Ammonia (R02322, EC 3.5.1.42). Catalysed by nicotinamide-nucleotide amidase: AMS64_03565.
* Nicotinamide D-ribonucleotide => Nicotinamide-beta-riboside. Nicotinamide D-ribonucleotide + H2O <=> Nicotinamide-beta-riboside + Orthophosphate (R02323, EC 3.1.3.5). Catalysed by 5'-nucleotidase: AMS64_08580, AMS64_06790; 5'-nucleotidase: AMS64_14640; 5'/3'-nucleotidase: AMS64_05125; 5'-nucleotidase / UDP-sugar diphosphatase: ushA.
* Nicotinamide-beta-riboside <=> Nicotinamide. Nicotinamide-beta-riboside + Orthophosphate <=> Nicotinamide + alpha-D-Ribose 1-phosphate (R02294, EC 2.4.2.1). Catalysed by purine-nucleoside phosphorylase: deoD.

The pathway described above: Nicotinate and nicotinamide metabolism - Aeromonas veronii TH0426
KEGG pathway avo00760
Class: Metabolism > Metabolism of cofactors and vitamins

Modules complete in this genome:
* NAD biosynthesis, aspartate => quinolinate => NAD (M00115)
